Methionine Metabolism in unclassified Eubacteriales
Subsystem of Clostridiales sp. 1_7_47FAA (cgj-tang/MAMBO_MCMC_run), a genome-scale metabolic model of unclassified Eubacteriales. It holds 5 reactions and 7 genes.
The model file names no subsystems; reactions are grouped by the subsystem or pathway that their identifiers have in BiGG, VMH, KEGG or MetaCyc, so a group may be only a fragment of its pathway.

- O-Acetyl-L-homoserine + Hydrogen sulfide → acetate + proton + L-homocysteine in the cytosol. O-acetylhomoserine (thiol)-lyase (EC 2.5.1.49), encoded by 457421.5.peg.121 [g134] or 457421.5.peg.1664 [g135].
- L-homoserine + Succinyl-CoA → Coenzyme A + O-Succinyl-L-homoserine in the cytosol. homoserine O-succinyltransferase (EC 2.3.1.46), encoded by 0000000.0.peg.5413 [g737].
- Hydrogen sulfide + O-Succinyl-L-homoserine → proton + L-homocysteine + Succinate in the cytosol. O-succinylhomoserine lyase (H2S), irreversible (EC 4.2.99.9), encoded by 0000000.0.peg.121 [g1126] or 0000000.0.peg.1664 [g1127].
- ATP + Water + L-methionine → S-Adenosyl-L-methionine + hydrogenphosphate + Diphosphate in the cytosol. methionine adenosyltransferase (EC 1.1.1.40), encoded by 0000000.0.peg.3943 [g903].
- S-Ribosyl-L-homocysteine → 4,5-dihydroxy-2,3-pentanedione + L-homocysteine in the cytosol. S-ribosylhomocysteine cleavage enzyme (EC 4.4.1.21), encoded by 0000000.0.peg.4336 [g1099].

Genes: 457421.5.peg.121, 457421.5.peg.1664, 0000000.0.peg.5413, 0000000.0.peg.3943, 0000000.0.peg.4336, 0000000.0.peg.121, 0000000.0.peg.1664